One subsystem of 286636.3 (emmamglass/PATHGENN), a genome-scale metabolic model of Streptococcus pyogenes MGAS10394: 13 reactions and 13 genes.
The model file names no subsystems; reactions are grouped by the subsystem or pathway that their identifiers have in BiGG, VMH, KEGG or MetaCyc, so a group may be only a fragment of its pathway.
Gene identifiers with a prefix, such as cprv:CYPRO_2013, appear to be sequence matches in KEGG and can belong to other species.

- Chitobiose + H2O <-> 2 N-Acetyl-beta-D-glucosamine in the cytosol. chitobiose N-acetylglucosaminohydrolase (EC 3.2.1.52), encoded by cprv:CYPRO_2013 or stv:V470_10735 or fbe:FF125_09250.
- Undecaprenylphosphate + UDP-L-Ara4FN + H+ <-> Undecaprenyl phosphate alpha-L-Ara4FN + UDP in the cytosol. Udp-4-Deoxy-4-Formamido-L-Arabinose:Undecaprenyl-Phosphate 4-Deoxy-4-Formamido-L-Arabinosyltransferase (EC 2.4.2.-, 2.7.8.30), encoded by acii:C4901_01075.
- N-Acetyl-D-glucosamine 6-phosphate <-> N-Acetylmannosamine 6-phosphate in the cytosol. N-Acetyl-D-glucosamine 6-phosphate 2-epimerase (EC 5.1.3.9), encoded by spa:M6_Spy0243.
- 5-acetamido-3,5-dideoxy-D-glycero-beta-D-galacto-non-2-ulopyranosonate <-> N-Acetyl-D-mannosamine + Pyruvate in the cytosol. N-Acetylneuraminate pyruvate-lyase (N-acetyl-D-mannosamine-forming) (EC 4.1.3.3), encoded by spa:M6_Spy0249.
- H2O + N-Acetyl-D-glucosamine 6-phosphate <-> Acetate + D-Glucosamine phosphate in the cytosol. N-Acetyl-D-glucosamine-6-phosphate amidohydrolase (EC 3.5.1.25), encoded by spa:M6_Spy1436.
- D-Glucosamine phosphate <-> D-Glucosamine1-phosphate in the cytosol. Phosphoglucosamine Mutase (EC 5.4.2.10), encoded by sph:MGAS10270_Spy0880.
- Acetyl-CoA + D-Glucosamine1-phosphate -> CoA + H+ + N-Acetyl-D-glucosamine1-phosphate in the cytosol. Glucosamine-1-Phosphate N-Acetyltransferase (EC 2.3.1.157), encoded by spa:M6_Spy0386.
- N-Acetyl-D-glucosamine1-phosphate + UTP <-> PPi + UDP-N-acetylglucosamine in the cytosol. Udp-N-Acetylglucosamine Diphosphorylase (EC 2.7.7.23), encoded by spa:M6_Spy0386.
- UDP-N-acetylglucosamine + Phosphoenolpyruvate -> UDP-N-acetylglucosamine enolpyruvate + Phosphate in the cytosol. Phosphoenolpyruvate:Udp-N-Acetyl-D-Glucosamine 1-Carboxyvinyl-Transferase (EC 2.5.1.7), encoded by spa:M6_Spy1081 or spy:SPy_0763.
- NADP + UDP-MurNAc <-> NADPH + H+ + UDP-N-acetylglucosamine enolpyruvate in the cytosol. UDP-N-acetylmuramate:NADP+ oxidoreductase (EC 1.1.1.158, 1.3.1.98), encoded by spi:MGAS10750_Spy0976.
- UDP-MurNAc + NAD <-> NADH + H+ + UDP-N-acetylglucosamine enolpyruvate in the cytosol. UDP-N-acetylmuramate:NADP+ oxidoreductase (EC 1.1.1.158, 1.3.1.98), encoded by spi:MGAS10750_Spy0976.
- UDP-N-acetylglucosamine <-> UDP-N-acetyl-D-mannosamine in the cytosol. UDP-N-acetyl-D-glucosamine 2-epimerase (EC 5.1.3.14), no gene assigned.
- H2O + D-Glucosamine phosphate <-> NH3 + 6-O-phosphonato-beta-D-fructofuranose in the cytosol. D-Glucosamine-6-Phosphate Aminohydrolase (Ketol Isomerizing) (EC 3.5.99.6), encoded by spa:M6_Spy1114.

Subsystem: Amino sugar and nucleotide sugar metabolism